BP (cumbof/muODE): Reactions with no subsystem (part 1 of 3)
Organism: an organism or community that the file does not name
384 reactions and 66 genes.

reaction | equation | compartment | EC | gene rule | PMID
rxn05146_c0: ATP phosphohydrolase (polar-amino-acid-importing) | H2O [cytosol] + ATP [cytosol] + L-Glutamate [extracellular space] -> H+ [cytosol] + ADP [cytosol] + Phosphate [cytosol] + L-Glutamate [cytosol] | several | 3.6.3.21 | ABXX02000001_1_116 or ABXX02000001_1_78 or ABXX02000007_1_18 or ABXX02000007_1_19 | -
bio1: Bacterial Gram-positive biomass reaction | 0.00443444 TPP + 36.5027 H2O + 41.3099 ATP + 0.00443444 NAD + 0.00443444 NADP + 0.302882 L-Glutamate + 0.302882 L-Glutamine + 0.00443444 CoA + 0.0434227 UTP + 0.00443444 FAD + 0.131708 L-Methionine + 0.00443444 S-Adenosyl-L-methionine + 0.25153 L-Serine + 0.310489 L-Alanine + 0.065235 GTP + 0.172124 L-Aspartate + 0.475006 Glycine + 0.37563 L-Lysine + 0.172124 L-Asparagine + 0.00729445 Sulfate + 0.00443444 Riboflavin + 0.0401912 CTP + 0.063239 L-Tryptophan + 0.204457 L-Phenylalanine + 0.128855 L-Tyrosine + 0.216819 L-Threonine + 0.0660919 L-Cysteine + 0.00443444 Tetrahydrofolate + 0.00443444 10-Formyltetrahydrofolate + 0.00443444 5-Methyltetrahydrofolate + 0.224427 L-Arginine + 0.403208 L-Leucine + 0.0142772 dATP + 0.0950963 L-Histidine + 0.357086 L-Valine + 0.186864 L-Proline + 0.0277901 dCTP + 0.0277901 dGTP + 0.0142772 TTP + 0.313818 L-Isoleucine + 0.00189232 Bactoprenyl diphosphate + 0.00443444 Pyridoxal phosphate + 0.00443444 Heme + 0.00729445 Mn2+ + 0.00729445 Zn2+ + 0.00443444 Putrescine + 0.00729445 Co2+ + 0.00443444 Spermidine + 0.00729445 fe3 + 0.00443444 ACP + 0.00729445 Ca2+ + 0.00729445 Cu2+ + 0.00729445 Fe2+ + 0.00729445 K+ + 0.00443444 GSH + 0.00443444 Menaquinone 8 + 0.00443444 2-Demethylmenaquinone 8 + 0.00729445 Mg + 0.00729445 Cl- + 0.00443444 Calomide + 0.00443444 Siroheme + 0.00868943 Phosphatidylglycerol dioctadecanoyl + 0.00868943 Stearoylcardiolipin (B. subtilis) + 0.00868943 Diisoheptadecanoylphosphatidylglycerol + 0.00868943 Isoheptadecanoylcardiolipin (B. subtilis) + 0.00868943 Dianteisoheptadecanoylphosphatidylglycerol + 0.00868943 Anteisoheptadecanoylcardiolipin (B. subtilis) + 0.00868943 phosphatidylethanolamine dioctadecanoyl + 0.00868943 Dianteisoheptadecanoylphosphatidylethanolamine + 0.00868943 Diisoheptadecanoylphosphatidylethanolamine + 0.00189232 tcam + 0.00189232 Peptidoglycan polymer (n subunits) + 0.00189232 glycerol teichoic acid (n=45), linked, unsubstituted + 0.00189232 glycerol teichoic acid (n=45), linked, D-ala substituted + 0.00189232 glycerol teichoic acid (n=45), linked, glucose substituted + 0.00189232 Stearoyllipoteichoic acid (n=24), linked, unsubstituted + 0.00189232 Isoheptadecanoyllipoteichoic acid (n=24), linked, unsubstituted + 0.00189232 Anteisoheptadecanoyllipoteichoic acid (n=24), linked, unsubstituted + 0.00189232 Stearoyllipoteichoic acid (n=24), linked, glucose substituted + 0.00189232 Isoheptadecanoyllipoteichoic acid (n=24), linked, glucose substituted + 0.00189232 Anteisoheptadecanoyllipoteichoic acid (n=24), linked, glucose substituted + 0.00189232 Stearoyllipoteichoic acid (n=24), linked, N-acetyl-D-glucosamine + 0.00189232 Isoheptadecanoyllipoteichoic acid (n=24), linked, N-acetyl-D-glucosamine + 0.00189232 Anteisoheptadecanoyllipoteichoic acid (n=24), linked, N-acetyl-D-glucosamine + 0.00189232 Stearoyllipoteichoic acid (n=24), linked, D-alanine substituted + 0.00189232 Isoheptadecanoyllipoteichoic acid (n=24), linked, D-alanine substituted + 0.00189232 Anteisoheptadecanoyllipoteichoic acid (n=24), linked, D-alanine substituted -> 41.257 H+ + 41.257 ADP + 41.2497 Phosphate + 0.285899 PPi + 0.00443444 apo-ACP + 0.00443444 Dimethylbenzimidazole + 0.00443444 Cobinamide + 0.00756929 Peptidoglycan polymer (n-1 subunits) + Biomass | cytosol | - | - | -
rxn02897_c0: Nicotinate-nucleotide:dimethylbenzimidazole phospho-D-ribosyltransferase | Nicotinate ribonucleotide + Dimethylbenzimidazole <-> H+ + Niacin + alpha-Ribazole 5'-phosphate | cytosol | 2.4.2.21 | - | -
rxn03150_c0: alpha-ribazole 5-phosphate phosphatase | H2O + alpha-Ribazole 5'-phosphate -> Phosphate + alpha-Ribazole | cytosol | 3.1.3.73 | - | -
rxn03538_c0: Adenosylcobalamin 5'-phosphate synthase | alpha-Ribazole + Adenosylcobinamide-GDP <-> H+ + GMP + Calomide | cytosol | 2.7.8.26 | - | -
rxn00913_c0: Guanosine 5'-monophosphate phosphohydrolase | H2O + GMP -> Phosphate + Guanosine | cytosol | 3.1.3.5 | - | -
rxn05204_c0: Guanosine ion-coupled transport | H+ [extracellular space] + Guanosine [extracellular space] <-> H+ [cytosol] + Guanosine [cytosol] | several | - | ABXX02000001_1_329 | -
rxn12427_c0: transport of guanosine [extraorganism-cytosol](secondary symport) | H+ [extracellular space] + Guanosine [periplasm] <-> H+ [cytosol] + Guanosine [cytosol] | several | - | ABXX02000001_1_329 | -
rxn05029_c0: ATP:cobinamide Cobeta-adenosyltransferase | ATP + Cobinamide <-> Triphosphate + Adenosyl cobinamide | cytosol | 2.5.1.17 | - | -
rxn03536_c0: Adenosyl cobinamide kinase | ATP + Adenosyl cobinamide -> H+ + ADP + Adenosyl cobinamide phosphate | cytosol | 2.7.1.156 | - | -
rxn03537_c0: Adenosyl cobinamide phosphate guanyltransferase | GTP + Adenosyl cobinamide phosphate <-> PPi + Adenosylcobinamide-GDP | cytosol | 2.7.7.62 | - | -
rxn10194_c0: Teichoic acid (unsubstituted) export | Peptidoglycan polymer (n-1 subunits) + Prenol-45n teichoic acid <-> H+ + Undecaprenylphosphate + glycerol teichoic acid (n=45), linked, unsubstituted | cytosol | 7.5.2.4 | - | -
rxn08040_c0: UDP-N-acetyl-D-glucosamine:undecaprenyl-phosphate N-acetyl-D-glucosamine phosphotransferase | UDP-N-acetylglucosamine + Undecaprenylphosphate <-> UMP + Undecaprenyl diphospho N-acetyl-glucosamine | cytosol | 2.7.8.33 | - | -
rxn10197_c0: TECA4S | H2O + 30 UDP-glucose + 30 UDP-N-acetyl-D-galactosamine <-> 30 H+ + 30 UDP + 30 UMP + tcam | cytosol | - | - | -
rxn00708_c0: Uridine 5'-monophosphate phosphohydrolase | H2O + UMP -> Phosphate + Uridine | cytosol | 3.1.3.5 | - | -
rxn05199_c0: Uridine permease | H+ [extracellular space] + Uridine [extracellular space] <-> H+ [cytosol] + Uridine [cytosol] | several | - | ABXX02000001_1_51 | -
rxn10895_c0: uridine transport in via sodium symport | Uridine [extracellular space] + Na+ [extracellular space] <-> Uridine [cytosol] + Na+ [cytosol] | several | - | ABXX02000001_1_51 | -
rxn12460_c0: transport of uridine [extraorganism-cytosol](secondary symport) | H+ [extracellular space] + Uridine [periplasm] <-> H+ [cytosol] + Uridine [cytosol] | several | - | ABXX02000001_1_51 | -
rxn03852_c0: UDP-N-acetyl-D-mannosamine:N-acetyl-beta-D-glucosaminyldiphosphoundecaprenol beta-1,4-N-acetylmannosaminyltransferase | UDP-N-acetyl-D-mannosamine + Undecaprenyl diphospho N-acetyl-glucosamine <-> UDP + N-Acetyl-beta-D-mannosaminyl-1,4-N-acetyl-D- glucosaminyldiphosphoundecaprenol | cytosol | 2.4.1.187 | - | -
rxn10192_c0: CDP-glycerol:poly(glycerophosphate) glycerophosphotransferase | 45 CDPglycerol + N-Acetyl-beta-D-mannosaminyl-1,4-N-acetyl-D- glucosaminyldiphosphoundecaprenol <-> 45 H+ + 45 CMP + Prenol-45n teichoic acid | cytosol | 2.7.8.12 | - | -
rxn10191_c0: D-alanine-poly(phosphoribitol) ligase | 45 ATP + 45 D-Alanine + Prenol-45n teichoic acid -> 90 H+ + 45 AMP + 45 PPi + Prenol-45n teichoic acid-alanine substituted | cytosol | 6.1.1.13 | - | -
rxn10196_c0: Teichoic acid (D-alanine substituted) export | Peptidoglycan polymer (n-1 subunits) + Prenol-45n teichoic acid-alanine substituted <-> H+ + Undecaprenylphosphate + glycerol teichoic acid (n=45), linked, D-ala substituted | cytosol | 7.5.2.4 | - | -
rxn10195_c0: Teichoic acid (glucose substituted) export | Peptidoglycan polymer (n-1 subunits) + Prenol-45n teichoic acid-glucose substituted <-> H+ + Undecaprenylphosphate + glycerol teichoic acid (n=45), linked, glucose substituted | cytosol | 7.5.2.4 | - | -
rxn10193_c0: Poly(glycerol-phosphate) alpha-glucosyltransferase | 45 UDP-glucose + Prenol-45n teichoic acid <-> 45 UDP + Prenol-45n teichoic acid-glucose substituted | cytosol | 2.4.1.52 | - | -
rxn10199_c0: Peptidoglycan subunit synthesis | Undecaprenyl-diphospho-N-acetylmuramoyl--N-acetylglucosamine-L-ala-D-glu-meso-2-6-diaminopimeloyl-D-ala-D-ala + Peptidoglycan polymer (n-1 subunits) <-> Bactoprenyl diphosphate + Peptidoglycan polymer (n subunits) | cytosol | - | - | -
rxn00646_c0: L-Glutamate:L-cysteine gamma-ligase (ADP-forming) | ATP + L-Glutamate + L-Cysteine -> H+ + ADP + Phosphate + gamma-Glutamylcysteine | cytosol | 6.3.2.2 | - | -
rxn00351_c0: gamma-L-Glutamyl-L-cysteine:glycine ligase (ADP-forming) | ATP + Glycine + gamma-Glutamylcysteine -> H+ + ADP + Phosphate + GSH | cytosol | 6.3.2.3 | - | -
rxn00070_c0: glutathione:NAD+ oxidoreductase | NAD + 2 GSH <-> H+ + NADH + Oxidized glutathione | cytosol | 1.8.1.7 | - | -
rxn01204_c0: 4-Aminobutanoate:2-oxoglutarate aminotransferase | 2-Oxoglutarate + GABA <-> L-Glutamate + 4-Oxobutanoate | cytosol | 2.6.1.19 | - | -
rxn05298_c0: Na+/glutamate symport | L-Glutamate [extracellular space] + Na+ [extracellular space] <-> L-Glutamate [cytosol] + Na+ [cytosol] | several | - | - | -
rxn10626_c0: 2-succinyl-6-hydroxy-2,4-cyclohexadiene-1-carboxylate synthase | Isochorismate + 4-Oxobutanoate -> Pyruvate + SHCHC | cytosol | - | - | -
rxn05469_c0: pyruvate reversible transport via proton symport | H+ [extracellular space] + Pyruvate [extracellular space] <-> Pyruvate [cytosol] + H+ [cytosol] | several | - | ABXX02000003_1_32 | -
rxn14077_c0: putrescine:pyruvate aminotransferase | Pyruvate + Putrescine <-> L-Alanine + 4-Aminobutanal | cytosol | 2.6.1.113 | - | -
rxn05215_c0: Alanine-Sodium symporter | L-Alanine [extracellular space] + Na+ [extracellular space] <-> L-Alanine [cytosol] + Na+ [cytosol] | several | - | ABXX02000004_1_106 or ABXX02000004_1_70 or ABXX02000004_1_98 or ABXX02000005_1_87 | -
rxn05496_c0: L-alanine transport in via proton symport | H+ [extracellular space] + L-Alanine [extracellular space] <-> H+ [cytosol] + L-Alanine [cytosol] | several | - | ABXX02000004_1_106 or ABXX02000004_1_70 or ABXX02000004_1_98 or ABXX02000005_1_87 | -
rxn03924_c0: taurine:pyruvate aminotransferase | Pyruvate + Taurine <-> L-Alanine + Sulfoacetaldehyde | cytosol | 2.6.1.77 | - | -
rxn00500_c0: (R)-Lactate:NAD+ oxidoreductase | NAD + D-Lactate <-> Pyruvate + H+ + NADH | cytosol | 1.1.1.28 | - | -
rxn02832_c0: (1R,6R)-6-hydroxy-2-succinylcyclohexa-2,4-diene-1-carboxylate hydrolyase (2-succinylbenzoate-forming) | SHCHC -> H2O + Succinylbenzoate | cytosol | 4.2.1.113 | - | -
rxn02831_c0: O-Succinylbenzoate:CoA ligase (AMP-forming) | ATP + CoA + Succinylbenzoate -> H+ + AMP + PPi + Succinylbenzoyl-CoA | cytosol | 6.2.1.26 | - | -
rxn02898_c0: O-Succinylbenzoyl-CoA 1,4-dihydroxy-2-naphthoate-lyase | Succinylbenzoyl-CoA -> CoA + 1-4-Dihydroxy-2-naphthoate | cytosol | 4.1.3.36 | - | -
rxn08333_c0: 1,4-dihydroxy-2-naphthoate octaprenyltransferase | 1-4-Dihydroxy-2-naphthoate + Farnesylfarnesylgeraniol -> CO2 + PPi + 2-Demethylmenaquinol 8 | cytosol | 2.5.1.74 | - | -
rxn08130_c0: S-adenosylmethione:2-demthylmenaquinole methyltransferase (menaquinone 8) | S-Adenosyl-L-methionine + 2-Demethylmenaquinol 8 -> H+ + S-Adenosyl-homocysteine + Menaquinol 8 | cytosol | 2.1.1.163 | - | -
rxn00143_c0: S-Adenosyl-L-homocysteine homocysteinylribohydrolase | H2O + S-Adenosyl-homocysteine <-> Adenine + S-Ribosylhomocysteine | cytosol | 3.2.2.9 | - | -
rxn02287_c0: S-Adenosyl-L-methionine:uroporphyrin-III C-methyltransferase | 2 S-Adenosyl-L-methionine + UroporphyrinogenIII <-> H+ + 2 S-Adenosyl-homocysteine + Precorrin 2 | cytosol | 2.1.1.107 | - | -
rxn13395_c0: sirohydrochlorin dehydrogenase | NADP + Precorrin 2 <-> 2 H+ + NADPH + Sirohydrochlorin | cytosol | - | - | -
rxn12221_c0: sirohydrochlorin ferrochelatase | Fe2+ + Sirohydrochlorin <-> 2 H+ + Siroheme | cytosol | - | - | -
rxn16140_c0: succinate-semialdehyde:NADP+ oxidoreductase (CoA-acylating) | H+ + NADPH + Succinyl-CoA <-> NADP + CoA + 4-Oxobutanoate | cytosol | 1.2.1.76 | - | -
rxn05147_c0: D-Glucose-ABC transport | H2O [cytosol] + ATP [cytosol] + D-Glucose [extracellular space] -> H+ [cytosol] + D-Glucose [cytosol] + ADP [cytosol] + Phosphate [cytosol] | several | 7.5.2.- | ABXX02000002_1_261 or ABXX02000007_1_30 | -
rxn04945_c0: D-glucose:NADP+ 1-oxidoreductase | D-Glucose + NADP -> H+ + NADPH + Gluconolactone | cytosol | 1.1.1.119, 1.1.1.360 | - | -
rxn12197_c0: gluconolactonase | H2O [cytosol] + Gluconolactone [cytosol] -> GLCN [cytosol] + H+ [extracellular space] | several | 3.1.1.17 | - | -
rxn05571_c0: D-gluconate transport via proton symport, reversible | H+ [extracellular space] + GLCN [extracellular space] <-> H+ [cytosol] + GLCN [cytosol] | several | - | ABXX02000001_1_413 | -
rxn01275_c0: ATP:D-Gluconate 6-phosphotransferase | ATP + GLCN -> H+ + ADP + 6-Phospho-D-gluconate | cytosol | 2.7.1.12 | - | -
rxn05149_c0: ABC-type manganese permease complex | H2O [cytosol] + ATP [cytosol] + Mn2+ [extracellular space] -> H+ [cytosol] + ADP [cytosol] + Phosphate [cytosol] + Mn2+ [cytosol] | several | 3.6.3.35, 3.A.1.15.-, 7.2.2.c | ABXX02000002_1_252 | -
rxn05618_c0: manganese transport in via proton antiport | 2 H+ [cytosol] + Mn2+ [extracellular space] <-> Mn2+ [cytosol] + 2 H+ [extracellular space] | several | 2.A.55.-.- | - | -
rxn05152_c0: ATP phosphohydrolase (polar-amino-acid-importing) | H2O [cytosol] + ATP [cytosol] + L-Aspartate [extracellular space] -> H+ [cytosol] + ADP [cytosol] + Phosphate [cytosol] + L-Aspartate [cytosol] | several | 3.6.3.21 | ABXX02000001_1_116 or ABXX02000001_1_78 or ABXX02000007_1_18 or ABXX02000007_1_19 | -
rxn05217_c0: Aspartate-H+ symport | L-Aspartate [extracellular space] + H+ [extracellular space] <-> H+ [cytosol] + L-Aspartate [cytosol] | several | - | - | -
rxn05153_c0: sulfate-transporting ATPase | H2O [cytosol] + ATP [cytosol] + Sulfate [extracellular space] -> H+ [cytosol] + ADP [cytosol] + Phosphate [cytosol] + Sulfate [cytosol] | several | 3.6.3.25 | - | -
rxn05155_c0: ATP phosphohydrolase (polar-amino-acid-importing) | H2O [cytosol] + ATP [cytosol] + L-Glutamine [extracellular space] -> H+ [cytosol] + ADP [cytosol] + Phosphate [cytosol] + L-Glutamine [cytosol] | several | 3.6.3.21, 7.4.2.1 | ABXX02000001_1_116 or ABXX02000001_1_78 or ABXX02000007_1_17 or ABXX02000007_1_18 or ABXX02000007_1_19 | -
rxn05156_c0: ornithine transport via ABC system | H2O [cytosol] + ATP [cytosol] + Ornithine [extracellular space] -> H+ [cytosol] + ADP [cytosol] + Phosphate [cytosol] + Ornithine [cytosol] | several | 3.6.3.21 | ABXX02000001_1_116 or ABXX02000007_1_18 or ABXX02000007_1_19 | -
rxn00470_c0: L-ornithine carboxy-lyase (putrescine-forming) | H+ + Ornithine -> CO2 + Putrescine | cytosol | 4.1.1.17 | - | -
rxn15947_c0: carboxyspermidine:NADP+ oxidoreductase | H+ + NADPH + L-Aspartate4-semialdehyde + Putrescine <-> H2O + NADP + (2S)-2-amino-5-[(3-aminopropyl)amino]pentanoate | cytosol | 1.5.1.-, 1.5.1.43 | - | -
rxn15949_c0: carboxyspermidine carboxy-lyase (spermidine-forming) | H+ + (2S)-2-amino-5-[(3-aminopropyl)amino]pentanoate -> CO2 + Spermidine | cytosol | 4.1.1.-, 4.1.1.96 | - | -
rxn05652_c0: spermidine transport in via proton antiport | Spermidine [cytosol] + H+ [extracellular space] -> H+ [cytosol] + Spermidine [extracellular space] | several | - | - | -
rxn05175_c0: spermidine transport via ABC system | H2O [cytosol] + ATP [cytosol] + Spermidine [extracellular space] -> H+ [cytosol] + ADP [cytosol] + Phosphate [cytosol] + Spermidine [cytosol] | several | 3.6.3.31 | ABXX02000001_1_422 or ABXX02000002_1_261 | -
rxn13392_c0: putrescine transport in via proton antiport, irreversible | Putrescine [cytosol] + H+ [extracellular space] -> H+ [cytosol] + Putrescine [extracellular space] | several | - | - | -
rxn05163_c0: putrescine transport via ABC system | H2O [cytosol] + ATP [cytosol] + Putrescine [extracellular space] -> H+ [cytosol] + ADP [cytosol] + Phosphate [cytosol] + Putrescine [cytosol] | several | 3.6.3.31 | ABXX02000001_1_422 or ABXX02000002_1_261 | -
rxn05687_c0: Transport of putrescine, extracellular | Putrescine [extracellular space] + H+ [extracellular space] -> H+ [cytosol] + Putrescine [cytosol] | several | - | - | -
rxn00469_c0: N2-Acetyl-L-ornithine amidohydrolase | H2O + N-Acetylornithine <-> Acetate + Ornithine | cytosol | 3.5.1.16 | - | -
rxn05488_c0: acetate reversible transport via proton symport | H+ [extracellular space] + Acetate [extracellular space] <-> H+ [cytosol] + Acetate [cytosol] | several | 2.A.1.13.- | ABXX02000004_1_91 or ABXX02000007_1_12 | -
rxn08062_c0: Na+/Acetate symport (periplasm) | Na+ [extracellular space] + Acetate [extracellular space] <-> Acetate [cytosol] + Na+ [cytosol] | several | - | ABXX02000004_1_91 or ABXX02000007_1_12 | -
rxn05628_c0: Arginine permease | Ornithine [extracellular space] + H+ [extracellular space] <-> H+ [cytosol] + Ornithine [cytosol] | several | - | - | -
rxn05158_c0: ATP phosphohydrolase (glycerol-3-phosphate-importing) | H2O [cytosol] + ATP [cytosol] + Glycerol-3-phosphate [extracellular space] -> H+ [cytosol] + ADP [cytosol] + Phosphate [cytosol] + Glycerol-3-phosphate [cytosol] | several | 3.6.3.20, 7.6.2.j | ABXX02000001_1_422 or ABXX02000002_1_261 | -
rxn00621_c0: CTP:sn-glycerol-3-phosphate cytidylyltransferase | CTP + Glycerol-3-phosphate <-> PPi + CDPglycerol | cytosol | 2.7.7.39 | - | -
rxn10291_c0: stearoyl-lipoteichoic acid synthesis (n=24), linked, unsubstituted | 24 CDPglycerol + Diglucosyl-1,2 distearoylglycerol <-> 24 H+ + 24 CMP + Stearoyllipoteichoic acid (n=24), linked, unsubstituted | cytosol | 2.7.8.12 | - | -
rxn10300_c0: stearoyl-lipoteichoic acid synthesis (n=24), linked, glucose substituted | 24 UDP-glucose + Stearoyllipoteichoic acid (n=24), linked, unsubstituted <-> 24 UDP + Stearoyllipoteichoic acid (n=24), linked, glucose substituted | cytosol | 2.4.1.52 | - | -
rxn10309_c0: stearoyl-lipoteichoic acid synthesis (n=24), linked, N-acetylglucosamine substituted | 24 UDP-N-acetylglucosamine + Stearoyllipoteichoic acid (n=24), linked, unsubstituted <-> 24 UDP + Stearoyllipoteichoic acid (n=24), linked, N-acetyl-D-glucosamine | cytosol | 2.7.8.- | - | -
rxn10318_c0: stearoyl-lipoteichoic acid synthesis (n=24), unlinked, D-alanine substituted | 24 ATP + 24 D-Alanine + Stearoyllipoteichoic acid (n=24), linked, unsubstituted -> 48 H+ + 24 AMP + 24 PPi + Stearoyllipoteichoic acid (n=24), linked, D-alanine substituted | cytosol | - | - | -
rxn10292_c0: isoheptadecanoyl-lipoteichoic acid synthesis (n=24), linked, unsubstituted | 24 CDPglycerol + Diglucosyl-1,2 diisoheptadecanoylglycerol <-> 24 H+ + 24 CMP + Isoheptadecanoyllipoteichoic acid (n=24), linked, unsubstituted | cytosol | 2.7.8.12 | - | -
rxn10301_c0: isoheptadecanoyl-lipoteichoic acid synthesis (n=24), linked, glucose substituted | 24 UDP-glucose + Isoheptadecanoyllipoteichoic acid (n=24), linked, unsubstituted <-> 24 UDP + Isoheptadecanoyllipoteichoic acid (n=24), linked, glucose substituted | cytosol | 2.4.1.52 | - | -
rxn10310_c0: isoheptadecanoyl-lipoteichoic acid synthesis (n=24), linked, N-acetylglucosamine substituted | 24 UDP-N-acetylglucosamine + Isoheptadecanoyllipoteichoic acid (n=24), linked, unsubstituted <-> 24 UDP + Isoheptadecanoyllipoteichoic acid (n=24), linked, N-acetyl-D-glucosamine | cytosol | 2.7.8.- | - | -
rxn10319_c0: isoheptadecanoyl-lipoteichoic acid synthesis (n=24), unlinked, D-alanine substituted | 24 ATP + 24 D-Alanine + Isoheptadecanoyllipoteichoic acid (n=24), linked, unsubstituted -> 48 H+ + 24 AMP + 24 PPi + Isoheptadecanoyllipoteichoic acid (n=24), linked, D-alanine substituted | cytosol | - | - | -
rxn10293_c0: anteisoheptadecanoyl-lipoteichoic acid synthesis (n=24), linked, unsubstituted | 24 CDPglycerol + Diglucosyl-1,2 dianteisoheptadecanoylglycerol <-> 24 H+ + 24 CMP + Anteisoheptadecanoyllipoteichoic acid (n=24), linked, unsubstituted | cytosol | 2.7.8.12 | - | -
rxn10302_c0: anteisoheptadecanoyl-lipoteichoic acid synthesis (n=24), linked, glucose substituted | 24 UDP-glucose + Anteisoheptadecanoyllipoteichoic acid (n=24), linked, unsubstituted <-> 24 UDP + Anteisoheptadecanoyllipoteichoic acid (n=24), linked, glucose substituted | cytosol | 2.4.1.52 | - | -
rxn10311_c0: anteisoheptadecanoyl-lipoteichoic acid synthesis (n=24), linked, N-acetylglucosamine substituted | 24 UDP-N-acetylglucosamine + Anteisoheptadecanoyllipoteichoic acid (n=24), linked, unsubstituted <-> 24 UDP + Anteisoheptadecanoyllipoteichoic acid (n=24), linked, N-acetyl-D-glucosamine | cytosol | 2.7.8.- | - | -
rxn10320_c0: anteisoheptadecanoyl-lipoteichoic acid synthesis (n=24), unlinked, D-alanine substituted | 24 ATP + 24 D-Alanine + Anteisoheptadecanoyllipoteichoic acid (n=24), linked, unsubstituted -> 48 H+ + 24 AMP + 24 PPi + Anteisoheptadecanoyllipoteichoic acid (n=24), linked, D-alanine substituted | cytosol | - | - | -
rxn09113_c0: Phosphatidylglycerol synthase (n-C18:0) | Glycerol-3-phosphate + CDP-1,2-dioctadecanoylglycerol -> CMP + Phosphatidylglycerophosphate dioctadecanoyl | cytosol | 2.7.8.5 | - | -
rxn09106_c0: phosphatidylglycerol phosphate phosphatase (n-C18:0) | H2O + Phosphatidylglycerophosphate dioctadecanoyl -> H+ + Phosphate + Phosphatidylglycerol dioctadecanoyl | cytosol | 3.1.3.27 | - | -
rxn10336_c0: stearoyl-cardiolipin synthase | 2 Phosphatidylglycerol dioctadecanoyl <-> Glycerol + Stearoylcardiolipin (B. subtilis) | cytosol | - | - | -
rxn10337_c0: isoheptadecanoyl-cardiolipin synthase | 2 Diisoheptadecanoylphosphatidylglycerol <-> Glycerol + Isoheptadecanoylcardiolipin (B. subtilis) | cytosol | - | - | -
rxn10338_c0: anteisoheptadecanoyl-cardiolipin synthase | 2 Dianteisoheptadecanoylphosphatidylglycerol <-> Glycerol + Anteisoheptadecanoylcardiolipin (B. subtilis) | cytosol | - | - | -
rxn10204_c0: acyl-CoA:sn-glycerol-3-phosphate 1-O-acyltransferase | Glycerol-3-phosphate + strcoa -> CoA + 1-octadecanoyl-sn-glycerol 3-phosphate | cytosol | 2.3.1.15 | - | -
rxn08088_c0: 1-octadecanoyl-sn-glycerol 3-phosphate O-acyltransferase (n-C18:0) | H+ + Octadecanoyl-ACP + 1-octadecanoyl-sn-glycerol 3-phosphate -> ACP + 1,2-dioctadecanoyl-sn-glycerol 3-phosphate | cytosol | 2.3.1.51 | - | -
rxn08311_c0: CDP-diacylglycerol synthetase (n-C18:0) | CTP + 1,2-dioctadecanoyl-sn-glycerol 3-phosphate -> H+ + PPi + CDP-1,2-dioctadecanoylglycerol | cytosol | 2.7.7.41 | - | -
rxn09210_c0: Phosphatidylserine syntase (n-C18:0) | L-Serine + CDP-1,2-dioctadecanoylglycerol -> 2 H+ + CMP + phosphatidylserine dioctadecanoyl | cytosol | 2.7.8.8 | - | -
rxn09202_c0: Phosphatidylserine decarboxylase (n-C18:0) | 2 H+ + phosphatidylserine dioctadecanoyl -> CO2 + phosphatidylethanolamine dioctadecanoyl | cytosol | 4.1.1.65 | - | -
rxn09067_c0: Phosphatidate phosphatase (n-C18:0) | H2O + 1,2-dioctadecanoyl-sn-glycerol 3-phosphate -> H+ + Phosphate + 1,2-Diacyl-sn-glycerol dioctadecanoyl | cytosol | 3.1.3.4 | - | -
rxn10282_c0: stearoyl-UDP-glucosyltransferase (monoglucosyl) | UDP-glucose + 1,2-Diacyl-sn-glycerol dioctadecanoyl <-> UDP + Monoglucosyl-1,2 distearoylglycerol | cytosol | - | - | -
rxn10273_c0: stearoyl-UDP-glucosyltransferase (diglucosyl) | UDP-glucose + Monoglucosyl-1,2 distearoylglycerol <-> UDP + Diglucosyl-1,2 distearoylglycerol | cytosol | - | - | -
rxn10205_c0: isoheptadecanoyl-glycerol-3-phosphate O-acyltransferase | Glycerol-3-phosphate + fa11coa -> CoA + 1-isoheptadecanoyl-sn-glycerol 3-phosphate | cytosol | 2.3.1.15 | - | -
rxn10214_c0: isoheptadecanoyl-1-acylglycerol-3-phosphate O-acyltransferase | fa11coa + 1-isoheptadecanoyl-sn-glycerol 3-phosphate -> H+ + CoA + 1,2-diisoheptadecanoyl-sn-glycerol 3-phosphate | cytosol | 2.3.1.51 | - | -
rxn10220_c0: isoheptadecanoyl-phosphatidate cytidylyltransferase | CTP + 1,2-diisoheptadecanoyl-sn-glycerol 3-phosphate <-> H+ + PPi + CDP-1,2-diisoheptadecanoylglycerol | cytosol | 2.7.7.41 | - | -
rxn10226_c0: isoheptadecanoyl-CDPdiacylglycerol-serine O-phosphatidyltransferase | L-Serine + CDP-1,2-diisoheptadecanoylglycerol -> 2 H+ + CMP + Diisoheptadecanoylphosphatidylserine | cytosol | 2.7.8.8 | - | -
rxn10232_c0: isoheptadecanoyl-phosphatidylserine decarboxylase | 2 H+ + Diisoheptadecanoylphosphatidylserine <-> CO2 + Diisoheptadecanoylphosphatidylethanolamine | cytosol | 4.1.1.65 | - | -
rxn10259_c0: isoheptadecanoyl-CDPdiacylglycerol:sn-glycerol-3-phosphate 3-phosphatidyltransferase | Glycerol-3-phosphate + CDP-1,2-diisoheptadecanoylglycerol <-> CMP + Diisoheptadecanoylphosphatidylglycerophosphate | cytosol | 2.7.8.5 | - | -
rxn10265_c0: isoheptadecanoyl-Phosphatidylglycerophosphate phosphohydrolase | H2O + Diisoheptadecanoylphosphatidylglycerophosphate -> H+ + Phosphate + Diisoheptadecanoylphosphatidylglycerol | cytosol | 3.1.3.27 | - | -
rxn10238_c0: isoheptadecanoyl-phosphatidic acid phosphatase | H2O + 1,2-diisoheptadecanoyl-sn-glycerol 3-phosphate -> H+ + Phosphate + 1,2-Diisoheptadecanoyl-sn-glycerol | cytosol | 3.1.3.4 | - | -
rxn10283_c0: isoheptadecanoyl-UDP-glucosyltransferase (monoglucosyl) | UDP-glucose + 1,2-Diisoheptadecanoyl-sn-glycerol <-> UDP + Monoglucosyl-1,2 diisoheptadecanoylglycerol | cytosol | - | - | -
rxn10274_c0: isoheptadecanoyl-UDP-glucosyltransferase (diglucosyl) | UDP-glucose + Monoglucosyl-1,2 diisoheptadecanoylglycerol <-> UDP + Diglucosyl-1,2 diisoheptadecanoylglycerol | cytosol | - | - | -
rxn10206_c0: anteisoheptadecanoyl-glycerol-3-phosphate O-acyltransferase | Glycerol-3-phosphate + fa12coa -> CoA + 1-anteisoheptadecanoyl-sn-glycerol 3-phosphate | cytosol | 2.3.1.15 | - | -
rxn10215_c0: anteisoheptadecanoyl-1-acylglycerol-3-phosphate O-acyltransferase | fa12coa + 1-anteisoheptadecanoyl-sn-glycerol 3-phosphate -> H+ + CoA + 1,2-dianteisoheptadecanoyl-sn-glycerol 3-phosphate | cytosol | 2.3.1.51 | - | -
rxn10221_c0: anteisoheptadecanoyl-phosphatidate cytidylyltransferase | CTP + 1,2-dianteisoheptadecanoyl-sn-glycerol 3-phosphate <-> H+ + PPi + CDP-1,2-dianteisoheptadecanoylglycerol | cytosol | 2.7.7.41 | - | -
rxn10227_c0: anteisoheptadecanoyl-CDPdiacylglycerol-serine O-phosphatidyltransferase | L-Serine + CDP-1,2-dianteisoheptadecanoylglycerol -> 2 H+ + CMP + Dianteisoheptadecanoylphosphatidylserine | cytosol | 2.7.8.8 | - | -
rxn10233_c0: anteisoheptadecanoyl-phosphatidylserine decarboxylase | 2 H+ + Dianteisoheptadecanoylphosphatidylserine <-> CO2 + Dianteisoheptadecanoylphosphatidylethanolamine | cytosol | 4.1.1.65 | - | -
rxn10260_c0: anteisoheptadecanoyl-CDPdiacylglycerol:sn-glycerol-3-phosphate 3-phosphatidyltransferase | Glycerol-3-phosphate + CDP-1,2-dianteisoheptadecanoylglycerol <-> CMP + Dianteisoheptadecanoylphosphatidylglycerophosphate | cytosol | 2.7.8.5 | - | -
rxn10266_c0: anteisoheptadecanoyl-Phosphatidylglycerophosphate phosphohydrolase | H2O + Dianteisoheptadecanoylphosphatidylglycerophosphate -> H+ + Phosphate + Dianteisoheptadecanoylphosphatidylglycerol | cytosol | 3.1.3.27 | - | -